One subsystem of Lactobacillus plantarum strain M92C (Tjmoutinho/Lactobacillus), a genome-scale metabolic model of Lactiplantibacillus plantarum: 9 reactions and 21 genes.
The model file names no subsystems; reactions are grouped by the subsystem or pathway that their identifiers have in BiGG, VMH, KEGG or MetaCyc, so a group may be only a fragment of its pathway.

reaction | equation | compartment | EC | gene rule | PMID
(R)-Lactate:ferricytochrome-c 2-oxidoreductase | 2 Cytochrome c3+ + D-Lactate <-> Pyruvate + 2 H+ + 2 Cytochrome c2+ | cytosol | 1.1.2.4 | 1590_._596_._peg_._2424 or 1590_._596_._peg_._3399 | -
Pyruvate:oxygen 2-oxidoreductase (phosphorylating) | O2 + Phosphate + Pyruvate + H+ -> CO2 + H2O2 + Acetylphosphate | cytosol | 1.2.3.3 | 1590_._596_._peg_._101 or 1590_._596_._peg_._1363 or 1590_._596_._peg_._1365 or 1590_._596_._peg_._1427 or 1590_._596_._peg_._3250 or 1590_._596_._peg_._97 | -
ATP:pyruvate,water phosphotransferase | H2O + ATP + Pyruvate -> Phosphate + AMP + Phosphoenolpyruvate + 3 H+ | cytosol | 2.7.9.2 | 1590_._596_._peg_._3181 or 1590_._596_._peg_._3246 | -
(R)-Lactate:NAD+ oxidoreductase | NAD + D-Lactate <-> NADH + Pyruvate + H+ | cytosol | 1.1.1.28 | (1590_._596_._peg_._2424 or 1590_._596_._peg_._3399) or (1590_._596_._peg_._2424 or 1590_._596_._peg_._3399) | -
(S)-Lactate:ferricytochrome-c 2-oxidoreductase | 2 Cytochrome c3+ + L-Lactate <-> Pyruvate + 2 H+ + 2 Cytochrome c2+ | cytosol | 1.1.2.3 | 1590_._596_._peg_._1795 or 1590_._596_._peg_._2600 or 1590_._596_._peg_._2800 or 1590_._596_._peg_._2934 or 1590_._596_._peg_._343 | -
Acetyl-CoA:formate C-acetyltransferase | Acetyl-CoA + Formate <-> CoA + Pyruvate | cytosol | 2.3.1.54 | 1590_._596_._peg_._941 or 1590_._596_._peg_._2758 | -
oxaloacetate carboxy-lyase (pyruvate-forming) | Oxaloacetate + H+ -> CO2 + Pyruvate | cytosol | 1.1.1.38, 1.1.1.40, 4.1.1.112 | 1590_._596_._peg_._1431 | -
(S)-malate:NAD+ oxidoreductase (decarboxylating) | NAD + L-Malate -> NADH + CO2 + Pyruvate | cytosol | 1.1.1.38, 1.1.1.39 | 1590_._596_._peg_._2653 or 1590_._596_._peg_._279 | -
(S)-Malate:NADP+ oxidoreductase(oxaloacetate-decarboxylating) | NADP + L-Malate -> NADPH + CO2 + Pyruvate | cytosol | 1.1.1.40 | 1590_._596_._peg_._340 | -

Subsystem: Pyruvate metabolism